One subsystem of Path2Models BMID000000141760, a genome-scale metabolic model of Escherichia coli (strain ATCC 8739 / DSM 1576 / Crooks): 10 reactions and 16 genes.
The model assigns no subsystems; reactions are grouped by the KEGG pathway of their KEGG reaction, so a group may be only a fragment of its pathway. Arrows are two-way because the pipeline did not curate directions.

1. (S)-3-Hydroxybutanoyl-CoA hydro-lyase, EC 4.2.1.-, 4.2.1.116, 4.2.1.17, 4.2.1.55
   H2O + crotonoyl-CoA(4-) ⇌ (S)-3-hydroxybutanoyl-CoA(4-)  (intracellular)
   Genes: EcolC_1312 or EcolC_2262 or EcolC_4164 or MetaCyc_GI3G_2307_MONOMER or MetaCyc_GI3G_2314_MONOMER or MetaCyc_GI3G_3889_MONOMER

2. (S)-3-Hydroxybutanoyl-CoA:NAD+ oxidoreductase, EC 1.1.1.157, 1.1.1.211, 1.1.1.35
   H(+) + NADH(2-) + acetoacetyl-CoA(4-) ⇌ (S)-3-hydroxybutanoyl-CoA(4-) + NAD(+)  (intracellular)
   Genes: EcolC_1312 or EcolC_4164 or EcolC_2260

3. 2-oxoadipate dehydrogenase complex, EC 1.2.1.52, 1.2.4.2, 1.8.1.4, 2.3.1.61
   CoA + 2-oxoadipate(2-) + NAD(+) ⇌ NADH(2-) + CO(2) + glutaryl-CoA(5-)  (intracellular)
   Genes: EcolC_2930

4. Acetyl-CoA:acetyl-CoA C-acetyltransferase, EC 2.3.1.16, 2.3.1.9
   CoA + acetoacetyl-CoA(4-) ⇌ 2 acetyl-CoA(4-)  (intracellular)
   Genes: EcolC_0871 or EcolC_1426

5. R02670, EC 1.11.1.21, 1.11.1.6
   2 H(+) + 2 hydrogen peroxide + 2 superoxide + Cinnavalininate ⇌ 2 3-hydroxyanthranilate + 4 dioxygen  (intracellular)
   Genes: EcolC_1900 or EcolC_4073

6. Tryptamine:oxygen oxidoreductase(deaminating), EC 1.4.3.21, 1.4.3.22, 1.4.3.4
   H(+) + H2O + dioxygen + tryptaminium ⇌ H(+) + NH4(+) + hydrogen peroxide + indole-3-acetaldehyde  (intracellular)
   Genes: MetaCyc_GI3G_2315_MONOMER

7. L-tryptophan indole-lyase (deaminating; pyruvate-forming), EC 4.1.99.1
   H2O + L-tryptophan zwitterion ⇌ NH4(+) + pyruvate + indole  (intracellular)
   Genes: EcolC_4286 or MetaCyc_GI3G_4403_MONOMER

8. 3-Indoleacetonitrile aminohydrolase, EC 3.5.5.1
   H(+) + indole-3-acetonitrile + 2 H2O ⇌ H(+) + NH4(+) + indole-3-acetate  (intracellular)
   Genes: MetaCyc_GI3G_1832_MONOMER

9. 5-Hydroxytryptamine:oxygen oxidoreductase(deaminating)(flavin-containing), EC 1.4.3.21, 1.4.3.22, 1.4.3.4
   H(+) + H2O + serotonin + dioxygen ⇌ H(+) + (5-hydroxyindol-3-yl)acetaldehyde + NH4(+) + hydrogen peroxide  (intracellular)
   Genes: MetaCyc_GI3G_2315_MONOMER

10. R04293
   H2O + quinolinate(2-) ⇌ cis,cis-2-amino-3-(3-oxoprop-1-enyl)but-2-enedioate  (intracellular)

Subsystem: Tryptophan metabolism